# Cardiolipin Biosynthesis CL(i-13:0/a-21:0/i-15:0/a-21:0)[rac] (SMP0424962)

Organism: Mus musculus
Category: Metabolite Pathway / Metabolic

## Summary
Cardiolipin (CL) is an important component of the inner mitochondrial membrane where it constitutes about 20% of the total lipid composition. It is essential for the optimal function of numerous enzymes that are involved in mitochondrial energy metabolism (Wikipedia). Cardiolipin biosynthesis occurs mainly in the mitochondria, but there also exists an alternative synthesis route for CDP-diacylglycerol that takes place in the endoplasmic reticulum. This second route may supplement this pathway. All membrane-localized enzymes are coloured dark green in the image. First, dihydroxyacetone phosphate (or glycerone phosphate) from glycolysis is used by the cytosolic enzyme glycerol-3-phosphate dehydrogenase [NAD(+)] to synthesize sn-glycerol 3-phosphate. Second, the mitochondrial outer membrane enzyme glycerol-3-phosphate acyltransferase esterifies an acyl-group to the sn-1 position of sn-glycerol 3-phosphate to form 1-acyl-sn-glycerol 3-phosphate (lysophosphatidic acid or LPA). Third, the enzyme 1-acyl-sn-glycerol-3-phosphate acyltransferase converts LPA into phosphatidic acid (PA or 1,2-diacyl-sn-glycerol 3-phosphate) by esterifying an acyl-group to the sn-2 position of the glycerol backbone. PA is then transferred to the inner mitochondrial membrane to continue cardiolipin synthesis. Fourth, magnesium-dependent phosphatidate cytidylyltransferase catalyzes the conversion of PA into CDP-diacylglycerol. Fifth, CDP-diacylglycerol--glycerol-3-phosphate 3-phosphatidyltransferase synthesizes phosphatidylglycerophosphate (PGP). Sixth, phosphatidylglycerophosphatase and protein-tyrosine phosphatase dephosphorylates PGP to form phosphatidylglycerol (PG). Last, cardiolipin synthase catalyzes the synthesis of cardiolipin by transferring a phosphatidyl group from a second CDP-diacylglycerol to PG. It requires a divalent metal cation cofactor.

## References
PMID 3027100, PMID 3755721, PMID 3015943, PMID 1721057, PMID 16682971, PMID 16141072